Pathway: Sulfur cycle - Pseudomonas hamedanensis
KEGG pathway phv01320
Organism: Pseudomonas hamedanensis (Prokaryotes > Bacteria > other Gammaproteobacteria > Pseudomonas)
Derived from the reference map by orthology, which does not show that the pathway is active here.
Only part of this genome's gene assignments is listed here.
Class: Pathway map

[Assimilatory sulfate reduction, sulfate => H2S (module M00176, complete in this genome)]
Step 1: Sulfate => Adenylyl sulfate. ATP + Sulfate <=> Diphosphate + Adenylyl sulfate (R00529, EC 2.7.7.4). Catalysed by bifunctional enzyme CysN/CysC: cysN (HU739_013100); sulfate adenylyltransferase subunit 2: cysD (HU739_013105).
Step 2: Adenylyl sulfate => 3'-Phosphoadenylyl sulfate. ATP + Adenylyl sulfate <=> ADP + 3'-Phosphoadenylyl sulfate (R00509, EC 2.7.1.25). Catalysed by adenylylsulfate kinase: cysC (HU739_020870); bifunctional enzyme CysN/CysC: cysN.
Step 3: 3'-Phosphoadenylyl sulfate => Sulfite. Thioredoxin + 3'-Phosphoadenylyl sulfate <=> Thioredoxin disulfide + Sulfite + Adenosine 3',5'-bisphosphate (R02021, EC 1.8.4.8). Catalysed by phosphoadenosine phosphosulfate reductase: HU739_008800.
Step 4: Sulfite => Hydrogen sulfide. Hydrogen sulfide + 3 NADP+ + 3 H2O <=> Sulfite + 3 NADPH + 3 H+ (R00858, EC 1.8.1.2). Catalysed by sulfite reductase (NADPH) flavoprotein alpha-component: HU739_013505; sulfite reductase (NADPH) hemoprotein beta-component: HU739_003000.

[Further reactions]
- Hydrogen sulfide => L-Cysteine. O-Acetyl-L-serine + Hydrogen sulfide <=> L-Cysteine + Acetate (R00897, EC 2.5.1.47). Catalysed by cysteine synthase: cysK (HU739_010525).

[Modules complete in this genome]
- Cysteine biosynthesis, serine => cysteine (M00021)
- Assimilatory sulfate reduction, sulfate => H2S (M00176)
